One subsystem of G2R10 (sirno/niche_expansion_data), a genome-scale metabolic model of an organism or community that the file does not name: 161 reactions and 163 genes (part 2 of 2).
The model file names no subsystems; reactions are grouped by the subsystem or pathway that their identifiers have in BiGG, VMH, KEGG or MetaCyc, so a group may be only a fragment of its pathway.

- ATP + Gamma-L-Glutamyl-L-cysteine + Glycine -> ADP + Reduced glutathione + H+ + Phosphate in the cytosol. Glutathione synthetase (EC 6.3.2.3), encoded by SEED_fig_6666666_304743_peg_1806 or SEED_fig_6666666_304743_peg_3687.
- Formaldehyde + Reduced glutathione <-> Hydroxymethylglutathione in the cytosol. Formaldehyde glutathione ligase (spontaneous) (EC 4.4.1.22), spontaneous (no gene).
- Hydroxymethylglutathione + Nicotinamide adenine dinucleotide <-> S-Formylglutathione + H+ + Nicotinamide adenine dinucleotide - reduced in the cytosol. Formaldehyde dehydrogenase (EC 1.1.1, 1.1.1.284), encoded by SEED_fig_6666666_304743_peg_1126.
- S-Formylglutathione + H2O -> Formate + Reduced glutathione + H+ in the cytosol. S-Formylglutathione hydralase (EC 3.1.2.12), encoded by SEED_fig_6666666_304743_peg_1125.
- Oxidized glutathione + H+ + Nicotinamide adenine dinucleotide phosphate - reduced <-> 2 Reduced glutathione + Nicotinamide adenine dinucleotide phosphate in the cytosol. Glutathione oxidoreductase (EC 1.8.1.7), encoded by SEED_fig_6666666_304743_peg_1543.
- ATP + L-Glutamate + TRNA (Glu) -> AMP + L-Glutamyl-tRNA(Glu) + Diphosphate in the cytosol. Glutamyl-tRNA synthetase (EC 6.1.1.24), encoded by SEED_fig_6666666_304743_peg_3081 or SEED_fig_6666666_304743_peg_75.
- L-Glutamyl-tRNA(Glu) + H+ + Nicotinamide adenine dinucleotide phosphate - reduced -> L-Glutamate 1-semialdehyde + Nicotinamide adenine dinucleotide phosphate + TRNA (Glu) in the cytosol. Glutamyl-tRNA reductase (EC 1.2.1.70), encoded by SEED_fig_6666666_304743_peg_94.
- L-Glutamate 1-semialdehyde <-> 5-Amino-4-oxopentanoate in the cytosol. Glutamate-1-semialdehyde aminotransferase (EC 5.4.3.8), encoded by SEED_fig_6666666_304743_peg_3053.
- 2 5-Amino-4-oxopentanoate -> H+ + 2 H2O + Porphobilinogen in the cytosol. Porphobilinogen synthase (EC 4.2.1.24), encoded by SEED_fig_6666666_304743_peg_1522.
- H2O + 4 Porphobilinogen -> Hydroxymethylbilane + 4 Ammonium in the cytosol. Hydroxymethylbilane synthase (EC 4.3.1.8), encoded by SEED_fig_6666666_304743_peg_2395.
- Hydroxymethylbilane -> H2O + Uroporphyrinogen III in the cytosol. Uroporphyrinogen-III synthase (EC 4.2.1.75), encoded by SEED_fig_6666666_304743_peg_2396.
- 2 S-Adenosyl-L-methionine + Uroporphyrinogen III -> 2 S-Adenosyl-L-homocysteine + Dihydrosirohydrochlorin + H+ in the cytosol. Uroporphyrinogen methyltransferase (EC 2.1.1.107), encoded by SEED_fig_6666666_304743_peg_2397 or SEED_fig_6666666_304743_peg_3637.
- Dihydrosirohydrochlorin + Nicotinamide adenine dinucleotide -> H+ + Nicotinamide adenine dinucleotide - reduced + Sirohydrochlorin in the cytosol. Sirohydrochlorin dehydrogenase (NAD) (EC 1.3.1.76), encoded by SEED_fig_6666666_304743_peg_3637.
- 4 H+ + Uroporphyrinogen III -> 4 CO2 + Coproporphyrinogen III in the cytosol. Uroporphyrinogen decarboxylase (uroporphyrinogen III) (EC 4.1.1.37), encoded by SEED_fig_6666666_304743_peg_4249.
- Coproporphyrinogen III + 2 H+ + O2 -> 2 CO2 + 2 H2O + Protoporphyrinogen IX in the cytosol. Coproporphyrinogen oxidase (O2 required) (EC 1.3.3.3), encoded by SEED_fig_6666666_304743_peg_2637 or SEED_fig_6666666_304743_peg_2915.
- 1.5 O2 + Protoporphyrinogen IX -> 3 H2O + Protoporphyrin in the cytosol. Protoporphyrinogen oxidase (aerobic) (EC 1.3.3.4), encoded by SEED_fig_6666666_304743_peg_2842 or SEED_fig_6666666_304743_peg_92.
- 3 Fumarate + Protoporphyrinogen IX -> Protoporphyrin + 3 Succinate in the cytosol. Protoporphyrinogen oxidase (anaerobic) (EC 1.3.3.4), encoded by SEED_fig_6666666_304743_peg_2842.
- 2 S-Adenosyl-L-methionine + Coproporphyrinogen III -> 2 CO2 + 2 5'-Deoxyadenosine + 2 L-Methionine + Protoporphyrinogen IX in the cytosol. Oxygen Independent coproporphyrinogen-III oxidase (EC 1.3.99.22), encoded by SEED_fig_6666666_304743_peg_1513 or SEED_fig_6666666_304743_peg_3698.
- L-Glutamate + 2-Oxo-3-hydroxy-4-phosphobutanoate <-> 2-Oxoglutarate + O-Phospho-4-hydroxy-L-threonine in the cytosol. O-Phospho-4-hydroxy-L-threonine:2-oxoglutarate aminotransferase (EC 2.6.1.52), encoded by SEED_fig_6666666_304743_peg_726.
- H2O + O-Phospho-4-hydroxy-L-threonine -> 4-Hydroxy-L-threonine + Phosphate in the cytosol. 4-Hydroxy-L-threonine synthase (EC 4.2.3.1), encoded by SEED_fig_6666666_304743_peg_1242.
- 4-Hydroxy-L-threonine + ATP -> ADP + H+ + O-Phospho-4-hydroxy-L-threonine in the cytosol. 4-Hydroxy-L-threonine kinase (EC 2.7.1), encoded by SEED_fig_6666666_304743_peg_1241.
- 5-amino-1-(5-phospho-D-ribosyl)imidazole + H2O -> 4-Amino-2-methyl-5-phosphomethylpyrimidine + 2 Formate + 4 H+ in the cytosol. 4-amino-2-methyl-5-phosphomethylpyrimidine synthetase, encoded by SEED_fig_6666666_304743_peg_3771.
- 4-Amino-2-methyl-5-phosphomethylpyrimidine + ATP -> 2-Methyl-4-amino-5-hydroxymethylpyrimidine diphosphate + ADP in the cytosol. Phosphomethylpyrimidine kinase (EC 2.7.4.7), encoded by SEED_fig_6666666_304743_peg_2747.
- 2-Methyl-4-amino-5-hydroxymethylpyrimidine diphosphate + H2O -> 4-Amino-2-methyl-5-phosphomethylpyrimidine + H+ + Phosphate in the cytosol. 2-Methyl-4-amino-5-hydroxymethylpyrimidine diphosphatase, encoded by SEED_fig_6666666_304743_peg_2563.
- 5-amino-1-(5-phospho-D-ribosyl)imidazole + H2O + Nicotinamide adenine dinucleotide -> 4-Amino-2-methyl-5-phosphomethylpyrimidine + 2 Formate + 3 H+ + Nicotinamide adenine dinucleotide - reduced in the cytosol. 4-amino-2-methyl-5-phosphomethylpyrimidine synthetase, encoded by SEED_fig_6666666_304743_peg_3771.
- L-Aspartate + H+ -> Beta-Alanine + CO2 in the cytosol. Aspartate 1-decarboxylase (EC 4.1.1.15), encoded by SEED_fig_6666666_304743_peg_717.
- Beta-Alanine + ATP + (R)-Pantoate -> AMP + H+ + (R)-Pantothenate + Diphosphate in the cytosol. Pantothenate synthase (EC 6.3.2.1), encoded by SEED_fig_6666666_304743_peg_3085.
- ATP + (R)-Pantothenate -> D-4'-Phosphopantothenate + ADP + H+ in the cytosol. Pantothenate kinase (EC 2.7.1.33), encoded by SEED_fig_6666666_304743_peg_3840.
- D-4'-Phosphopantothenate + CTP + L-Cysteine -> N-((R)-4-Phosphopantothenoyl)-L-cysteine + CMP + H+ + Diphosphate in the cytosol. Phosphopantothenate-cysteine ligase (EC 6.3.2.5), encoded by SEED_fig_6666666_304743_peg_1457.
- N-((R)-4-Phosphopantothenoyl)-L-cysteine + H+ -> CO2 + Pantetheine 4'-phosphate in the cytosol. Phosphopantothenoylcysteine decarboxylase (EC 4.1.1.36), encoded by SEED_fig_6666666_304743_peg_1457.
- ATP + H+ + Pantetheine 4'-phosphate -> Dephospho-CoA + Diphosphate in the cytosol. Pantetheine-phosphate adenylyltransferase (EC 2.7.7.3), encoded by SEED_fig_6666666_304743_peg_1449.
- ATP + Dephospho-CoA -> ADP + Coenzyme A + H+ in the cytosol. Dephospho-CoA kinase (EC 2.7.1.24), encoded by SEED_fig_6666666_304743_peg_3103.
- L-Aspartate + Ubiquinone-8 -> H+ + Iminoaspartate + Ubiquinol-8 in the cytosol. L-aspartate oxidase, encoded by SEED_fig_6666666_304743_peg_3293.
- L-Aspartate + Fumarate -> H+ + Iminoaspartate + Succinate in the cytosol. L-aspartate oxidase (EC 1.5.99), encoded by SEED_fig_6666666_304743_peg_3293.
- L-Aspartate + O2 -> H+ + Hydrogen peroxide + Iminoaspartate in the cytosol. L-aspartate oxidase (EC 1.4.3.16), encoded by SEED_fig_6666666_304743_peg_3293.
- L-Cysteine + Dethiobiotin -> L-Alanine + Biotin + 2 H+ in the cytosol. Biotin synthase (ala-L producing), encoded by SEED_fig_6666666_304743_peg_590.
- S-Adenosyl-L-methionine + Dethiobiotin + Sulfur -> Biotin + 5'-Deoxyadenosine + H+ + L-Methionine in the cytosol. Biotin synthase (EC 2.8.1.6), encoded by SEED_fig_6666666_304743_peg_590.
- ATP + Cobinamide + H+ <-> Adenosyl cobinamide + Inorganic triphosphate in the cytosol. Cobinamide adenyltransferase (EC 2.5.1.17), encoded by SEED_fig_6666666_304743_peg_348.
- ATP + Cob(I)alamin + H+ <-> Adenosylcobalamin + Inorganic triphosphate in the cytosol. Cob(I)alamin adenosyltransferase (EC 2.5.1.17), encoded by SEED_fig_6666666_304743_peg_348.
- ATP + Cobinamide + H2O -> Adenosyl cobinamide + Phosphate + Diphosphate in the cytosol. Cobinamide adenyltransferase, encoded by SEED_fig_6666666_304743_peg_348.
- ATP + Cob(I)alamin + H2O -> Adenosylcobalamin + Phosphate + Diphosphate in the cytosol. Cob(I)alamin adenosyltransferase (EC 2.5.1.17), encoded by SEED_fig_6666666_304743_peg_348.
- Chorismate -> 4-Hydroxybenzoate + Pyruvate in the cytosol. Chorismate pyruvate lyase (EC 4.1.3.40), encoded by SEED_fig_6666666_304743_peg_2357.
- GTP + H2O -> Cyclic pyranopterin monophosphate + Diphosphate in the cytosol. Cyclic pyranopterin monophosphate synthase (EC 4.1.99.18), encoded by SEED_fig_6666666_304743_peg_374 and SEED_fig_6666666_304743_peg_376.
- D-Ribulose 5-phosphate -> 3,4-dihydroxy-2-butanone 4-phosphate + Formate + H+ in the cytosol. 3,4-Dihydroxy-2-butanone-4-phosphate synthase (EC 4.1.99.12), encoded by SEED_fig_6666666_304743_peg_1203 or SEED_fig_6666666_304743_peg_2944 or SEED_fig_6666666_304743_peg_3908.
- 4-(1-D-Ribitylamino)-5-aminouracil + 3,4-dihydroxy-2-butanone 4-phosphate -> 6,7-Dimethyl-8-(1-D-ribityl)lumazine + 2 H2O + Phosphate in the cytosol. Riboflavin synthase (EC 2.5.1.78), encoded by SEED_fig_6666666_304743_peg_224 or SEED_fig_6666666_304743_peg_2943.
- 2 6,7-Dimethyl-8-(1-D-ribityl)lumazine -> 4-(1-D-Ribitylamino)-5-aminouracil + Riboflavin in the cytosol. Riboflavin synthase (EC 2.5.1.9), encoded by SEED_fig_6666666_304743_peg_2943 or SEED_fig_6666666_304743_peg_2945.
- H+ + Nicotinamide adenine dinucleotide phosphate - reduced + Riboflavin -> Nicotinamide adenine dinucleotide phosphate + Reduced riboflavin in the cytosol. Flavin reductase (EC 1.5.1.41), encoded by SEED_fig_6666666_304743_peg_2172 or SEED_fig_6666666_304743_peg_3801 or (SEED_fig_6666666_304743_peg_2172 and SEED_fig_6666666_304743_peg_2173).
- H+ + Nicotinamide adenine dinucleotide - reduced + Riboflavin -> Nicotinamide adenine dinucleotide + Reduced riboflavin in the cytosol. Flavin reductase (NAD) (EC 1.5.1.41), encoded by SEED_fig_6666666_304743_peg_3801.
- ATP + Riboflavin -> ADP + FMN + H+ in the cytosol. Riboflavin kinase (EC 2.7.1.26), encoded by SEED_fig_6666666_304743_peg_1107 or SEED_fig_6666666_304743_peg_1277.
- ATP + FMN + H+ -> Flavin adenine dinucleotide oxidized + Diphosphate in the cytosol. FMN adenylyltransferase (EC 2.7.7.2), encoded by SEED_fig_6666666_304743_peg_1277.
- FMN + H+ + Nicotinamide adenine dinucleotide - reduced -> Reduced FMN + Nicotinamide adenine dinucleotide in the cytosol. FMN reductase (EC 1.5.1.42), encoded by SEED_fig_6666666_304743_peg_3801 or SEED_fig_6666666_304743_peg_919.
- FMN + H+ + Nicotinamide adenine dinucleotide phosphate - reduced -> Reduced FMN + Nicotinamide adenine dinucleotide phosphate in the cytosol. FMN reductase (EC 1.5.1.39), encoded by SEED_fig_6666666_304743_peg_2172 or SEED_fig_6666666_304743_peg_3801 or (SEED_fig_6666666_304743_peg_2172 and SEED_fig_6666666_304743_peg_2173).
- D-Erythrose 4-phosphate + H2O + Nicotinamide adenine dinucleotide <-> 4-Phospho-D-erythronate + 2 H+ + Nicotinamide adenine dinucleotide - reduced in the cytosol. Erythrose 4-phosphate dehydrogenase (EC 1.2.1.72), encoded by SEED_fig_6666666_304743_peg_1880 or SEED_fig_6666666_304743_peg_2376 or SEED_fig_6666666_304743_peg_3313.
- 4-Phospho-D-erythronate + Nicotinamide adenine dinucleotide <-> H+ + Nicotinamide adenine dinucleotide - reduced + 2-Oxo-3-hydroxy-4-phosphobutanoate in the cytosol. Erythronate 4-phosphate (4per) dehydrogenase (EC 1.1.1.290), encoded by SEED_fig_6666666_304743_peg_1852.
- Flavin adenine dinucleotide oxidized + H+ + Nicotinamide adenine dinucleotide - reduced -> Flavin adenine dinucleotide reduced + Nicotinamide adenine dinucleotide in the cytosol. FAD reductase (EC 1.5.1.45), encoded by SEED_fig_6666666_304743_peg_3801.
- Flavin adenine dinucleotide oxidized + H+ + Nicotinamide adenine dinucleotide phosphate - reduced -> Flavin adenine dinucleotide reduced + Nicotinamide adenine dinucleotide phosphate in the cytosol. FAD reductase (EC 1.5.1.45), encoded by SEED_fig_6666666_304743_peg_2172 or (SEED_fig_6666666_304743_peg_2172 and SEED_fig_6666666_304743_peg_2173).
- Flavin adenine dinucleotide reduced + 2 Fe3+ -> Flavin adenine dinucleotide oxidized + 2 Fe2+ + 2 H+ in the cytosol. Fe(III) reduction, encoded by SEED_fig_6666666_304743_peg_3801.
- ATP + GDP -> AMP + H+ + Guanosine 3',5'-bis(diphosphate) in the cytosol. GDP diphosphokinase (EC 2.7.6.5), encoded by SEED_fig_6666666_304743_peg_1469 or SEED_fig_6666666_304743_peg_3278.
- H2O + Guanosine 3',5'-bis(diphosphate) -> GDP + Diphosphate in the cytosol. Guanosine-3',5'-bis(diphosphate) 3'-diphosphatase (EC 3.1.7.2), encoded by SEED_fig_6666666_304743_peg_1469.
- Reduced glutathione + H2O -> Cys-Gly + L-Glutamate in the periplasm. Glutathione hydralase (periplasmic) (EC 3.4.19, 3.4.19.13), encoded by SEED_fig_6666666_304743_peg_2074.
- GTP + H2O -> 2-Amino-4-hydroxy-6-(erythro-1,2,3-trihydroxypropyl)dihydropteridine triphosphate + Formate + H+ in the cytosol. GTP cyclohydrolase I (EC 3.5.4.16), encoded by SEED_fig_6666666_304743_peg_4058.
- 2-Amino-4-hydroxy-6-(erythro-1,2,3-trihydroxypropyl)dihydropteridine triphosphate + H2O -> Dihydroneopterin monophosphate + H+ + Diphosphate in the cytosol. Dihydroneopterin triphosphate pyrophosphatase (EC 3.6.1.67), encoded by SEED_fig_6666666_304743_peg_1265 or SEED_fig_6666666_304743_peg_169 or SEED_fig_6666666_304743_peg_1903 or SEED_fig_6666666_304743_peg_3791 or SEED_fig_6666666_304743_peg_4007 or SEED_fig_6666666_304743_peg_4639.
- Dihydroneopterin monophosphate + H2O -> Dihydroneopterin + Phosphate in the cytosol. Dihydroneopterin monophosphate dephosphorylase (EC 3.6.1.-), encoded by SEED_fig_6666666_304743_peg_1265 or SEED_fig_6666666_304743_peg_169 or SEED_fig_6666666_304743_peg_1904 or SEED_fig_6666666_304743_peg_3791.
- Dihydroneopterin <-> 6-hydroxymethyl dihydropterin + Glycolaldehyde in the cytosol. Dihydroneopterin aldolase reversible (EC 4.1.2.25), encoded by SEED_fig_6666666_304743_peg_2263.
- 6-hydroxymethyl dihydropterin + ATP -> 6-hydroxymethyl-dihydropterin pyrophosphate + AMP + H+ in the cytosol. 6-hydroxymethyl-dihydropterin pyrophosphokinase (EC 2.7.6.3), encoded by SEED_fig_6666666_304743_peg_3083 or SEED_fig_6666666_304743_peg_800.
- GTP + 3 H2O -> 2,5-Diamino-6-(ribosylamino)-4-(3H)-pyrimidinone 5'-phosphate + Formate + 2 H+ + Diphosphate in the cytosol. GTP cyclohydrolase II (25drapp) (EC 3.5.4.25), encoded by SEED_fig_6666666_304743_peg_3908.
- 2,5-Diamino-6-(ribosylamino)-4-(3H)-pyrimidinone 5'-phosphate + H+ + H2O -> 5-Amino-6-(5'-phosphoribosylamino)uracil + Ammonium in the cytosol. Diaminohydroxyphosphoribosylaminopryrimidine deaminase (25drapp) (EC 3.5.4.26), encoded by SEED_fig_6666666_304743_peg_2946 or SEED_fig_6666666_304743_peg_4638.
- 5-Amino-6-(5'-phosphoribosylamino)uracil + H+ + Nicotinamide adenine dinucleotide phosphate - reduced -> 5-Amino-6-(5'-phosphoribitylamino)uracil + Nicotinamide adenine dinucleotide phosphate in the cytosol. 5-amino-6-(5-phosphoribosylamino)uracil reductase (EC 1.1.1.193), encoded by SEED_fig_6666666_304743_peg_2946 or SEED_fig_6666666_304743_peg_4638.
- 5-Amino-6-(5'-phosphoribitylamino)uracil + H2O -> 4-(1-D-Ribitylamino)-5-aminouracil + Phosphate in the cytosol. Pyrimidine phosphatase (EC 3.1.3.-), no gene assigned.
- ATP + GTP -> AMP + Guanosine 3'-diphosphate 5'-triphosphate + H+ in the cytosol. GTP diphosphokinase (EC 2.7.6.5), encoded by SEED_fig_6666666_304743_peg_3278.
- Guanosine 3'-diphosphate 5'-triphosphate + H2O -> GTP + Diphosphate in the cytosol. Guanosine 3'-diphosphate 5'-triphosphate 3'-diphosphatase (EC 3.1.7.2), encoded by SEED_fig_6666666_304743_peg_1469.
- Guanosine 3'-diphosphate 5'-triphosphate + H2O -> H+ + Phosphate + Guanosine 3',5'-bis(diphosphate) in the cytosol. Guanosine-5'-triphosphate,3'-diphosphate diphosphatase (EC 3.6.1.40), encoded by SEED_fig_6666666_304743_peg_3794 or SEED_fig_6666666_304743_peg_3814.
- 4-Methyl-5-(2-hydroxyethyl)-thiazole + ATP -> 4-Methyl-5-(2-phosphoethyl)-thiazole + ADP + H+ in the cytosol. Hydroxyethylthiazole kinase (EC 2.7.1.50), encoded by SEED_fig_6666666_304743_peg_2752.
- 4-Amino-5-hydroxymethyl-2-methylpyrimidine + ATP -> 4-Amino-2-methyl-5-phosphomethylpyrimidine + ADP + H+ in the cytosol. Hydroxymethylpyrimidine kinase (ATP) (EC 2.7.1.49), encoded by SEED_fig_6666666_304743_peg_1622 or SEED_fig_6666666_304743_peg_2747 or SEED_fig_6666666_304743_peg_3525.
- Chorismate <-> Isochorismate in the cytosol. Isochorismate synthase (EC 5.4.4.2), encoded by SEED_fig_6666666_304743_peg_3709.
- H+ + Octanoyl-ACP (n-C8:0ACP) -> Acyl carrier protein + Octanoate (protein bound) in the cytosol. Lipoyl(octanoyl) transferase, encoded by SEED_fig_6666666_304743_peg_2225.
- 3-Methyl-2-oxobutanoate + H2O + 5,10-Methylenetetrahydrofolate -> 2-Dehydropantoate + 5,6,7,8-Tetrahydrofolate in the cytosol. 3-methyl-2-oxobutanoate hydroxymethyltransferase (EC 2.1.2.11), encoded by SEED_fig_6666666_304743_peg_2475 or SEED_fig_6666666_304743_peg_3084.
- 2-Dehydropantoate + H+ + Nicotinamide adenine dinucleotide phosphate - reduced -> Nicotinamide adenine dinucleotide phosphate + (R)-Pantoate in the cytosol. 2-dehydropantoate 2-reductase (EC 1.1.1.169), encoded by SEED_fig_6666666_304743_peg_1558 or SEED_fig_6666666_304743_peg_2202.
- H2O + Nicotinamide adenine dinucleotide -> AMP + 2 H+ + NMN in the cytosol. NAD diphosphatase (EC 3.6.1.9), encoded by SEED_fig_6666666_304743_peg_1620 or SEED_fig_6666666_304743_peg_4248.
- ATP + H+ + NMN -> Nicotinamide adenine dinucleotide + Diphosphate in the cytosol. Nicotinamide-nucleotide adenylyltransferase (EC 2.7.7.18), no gene assigned.
- ATP + Nicotinamide adenine dinucleotide -> ADP + H+ + Nicotinamide adenine dinucleotide phosphate in the cytosol. NAD kinase (EC 2.7.1.23), encoded by SEED_fig_6666666_304743_peg_3343.
- ATP + Deamino-NAD+ + Ammonium -> AMP + H+ + Nicotinamide adenine dinucleotide + Diphosphate in the cytosol. NAD synthase (nh3) (EC 6.3.1.5), encoded by SEED_fig_6666666_304743_peg_2621.
- H2O + NMN -> Phosphate + N Ribosylnicotinamide C11H15N2O5 in the extracellular space. Nmn hydrolysis (EC 3.1.3.5), encoded by SEED_fig_6666666_304743_peg_2173.
- H2O + Nicotinamide -> Nicotinate + Ammonium in the cytosol. Nicotinamidase (EC 3.5.1.19), encoded by SEED_fig_6666666_304743_peg_4646.
- ATP + H+ + Octanoate (n-C8:0) -> AMP + Octanoate (protein bound) + Diphosphate in the cytosol. Octanoate non-lipoylated apo domain ligase, encoded by SEED_fig_6666666_304743_peg_3012.
- ATP + Pyridoxamine -> ADP + H+ + Pyridoxamine 5'-phosphate in the cytosol. Pyridoxamine kinase (EC 2.7.1.35), encoded by SEED_fig_6666666_304743_peg_3525.
- ATP + Thiamin -> ADP + H+ + Thiamin monophosphate in the cytosol. Thiamine kinase (EC 2.7.1.89), encoded by SEED_fig_6666666_304743_peg_555.
- S-Adenosyl-L-methionine + Nicotinamide adenine dinucleotide phosphate - reduced + L-Tyrosine -> P-Cresol + 5'-Deoxyadenosine + Dehydroglycine + H+ + L-Methionine + Nicotinamide adenine dinucleotide phosphate in the cytosol. Tyrosine lyase (EC 4.1.99.19), encoded by SEED_fig_6666666_304743_peg_3775.

Subsystem: Cofactor and Prosthetic Group Biosynthesis